One subsystem of Generated by homology with MetaCyc database (JunGeng/Microbiota-D3), a genome-scale metabolic model of Ruminococcaceae bacterium D16: 5 reactions and 6 genes.

- ATP + L-aspartate + L-citrulline -> AMP + L-arginino-succinate + diphosphate + H+ in the system. arginosuccinate synthetase;argininosuccinate synthase (EC 6.3.4.5), encoded by WP_008980297.1.
- L-arginino-succinate <-> L-arginine + fumarate in the system. argininosuccinate lyase;argininosuccinase (EC 4.3.2.1), encoded by WP_008980298.1.
- 2-oxoglutarate + N-acetyl-L-ornithine <-> N-acetyl-L-glutamate 5-semialdehyde + L-glutamate in the system. acetylornithine aminotransferase;acetylornithine transaminase;N-acetylornithine aminotransferase (EC 2.6.1.11), encoded by WP_008981651.1.
- N-acetyl-L-glutamate + ATP <-> ADP + N-acetylglutamyl-phosphate in the system. acetylglutamate kinase (EC 2.7.2.8), encoded by WP_040649748.1.
- 2 ATP + L-glutamine + hydrogencarbonate + H2O -> 2 ADP + carbamoyl phosphate + L-glutamate + 2 H+ + phosphate in the system. carbamoyl phosphate synthase;carbamoyl-phosphate synthetase;carbamoyl phosphate synthetase;glutamine-dependent carbamoyl-phosphate synthase;carbamoyl-phosphate synthase (glutamine-hydrolysing) (EC 6.3.5.5), encoded by WP_008981800.1 or WP_020989928.1.

Genes: WP_008980297.1, WP_008980298.1, WP_008981651.1, WP_040649748.1, WP_008981800.1, WP_020989928.1

Subsystem: L-arginine biosynthesis III (via N-acetyl-L-citrulline)